AGORA 1.03 Hafnia alvei ATCC 51873: Butanoate metabolism
Organism: Hafnia alvei ATCC 51873
8 reactions and 9 genes.

1. (S)-3-Hydroxybutanoyl-coa[c] 3-epimerase
   (S)-3-hydroxybutanoyl-CoA(4-) <=> (R)-3-hydroxybutanoyl-CoA(4-)  (cytosol)
   Genes: ((g.23113.CDS.2660 or g.23113.CDS.758)) or ((g.23113.CDS.758 or g.23113.CDS.2660))

2. acetolactate decarboxylase, EC 4.1.1.5
   (S)-2-Acetolactate + proton => (R)-Acetoin + carbon dioxide  (cytosol)
   Genes: g.23113.CDS.1745

3. acyl-CoA dehydrogenase (butanoyl-CoA), EC 1.3.1.44, 1.3.1.9, 1.3.99.2
   crotonoyl-CoA(4-) + proton + Nicotinamide adenine dinucleotide - reduced <=> Butanoyl-CoA + Nicotinamide adenine dinucleotide  (cytosol)
   Genes: g.23113.CDS.3319

4. butyrate---acetoacetate CoA-transferase
   acetoacetate + Butanoyl-CoA <=> Acetoacetyl-CoA + butyrate  (cytosol)
   Genes: g.23113.CDS.4176

5. Acetyl-CoA:acetoacetyl-CoA transferase, reversible
   Acetoacetyl-CoA + acetate <=> acetoacetate + Acetyl-CoA  (cytosol)
   Genes: g.23113.CDS.4111

6. Acetyl-CoA:butyrate-CoA transferase, reversible
   acetate + Butanoyl-CoA <=> Acetyl-CoA + butyrate  (cytosol)
   Genes: g.23113.CDS.4111

7. succinate-semialdehyde dehydrogenase (NAD), reversible
   Water + Nicotinamide adenine dinucleotide + Succinic semialdehyde <=> 2 proton + Nicotinamide adenine dinucleotide - reduced + Succinate  (cytosol)
   Genes: g.23113.CDS.1235

8. succinate-semialdehyde dehydrogenase (NADP), reversible
   Water + Nicotinamide adenine dinucleotide phosphate + Succinic semialdehyde <=> 2 proton + Nicotinamide adenine dinucleotide phosphate - reduced + Succinate  (cytosol)
   Genes: g.23113.CDS.1235 or g.23113.CDS.4239 or g.23113.CDS.151

Genes: g.23113.CDS.2660, g.23113.CDS.758, g.23113.CDS.4111, g.23113.CDS.1745, g.23113.CDS.3319, g.23113.CDS.4176, g.23113.CDS.1235, g.23113.CDS.4239, g.23113.CDS.151